A KEGG organism pathway
Organism: Francisella tularensis subsp. holarctica LVS (Prokaryotes > Bacteria > other Gammaproteobacteria > Francisella)
Projected from a reference pathway through KEGG orthologs, so not all of it need apply to this organism.

## Genes
  FTL_0921: Endonuclease III [K10773; EC 3.2.2.-, 4.2.99.18]
  FTL_0529: Uracil-DNA glycosylase [K03648; EC 3.2.2.27]
  FTL_0940: Methylpurine-DNA glycosylase family protein [K03652; EC 3.2.2.21]
  FTL_1543: Formamidopyrimidine-DNA glycosylase [K10563; EC 3.2.2.23, 4.2.99.18]
  FTL_1244: Exodeoxyribonuclease III [K01142; EC 3.1.11.2]
  FTL_1666: DNA polymerase I [K02335; EC 2.7.7.7]
  FTL_1585: Single-stranded-DNA-specific exonuclease [K07462; EC 3.1.-.-]
  FTL_0676: DNA ligase [K01972; EC 6.5.1.2]

This pathway is Base excision repair - Francisella tularensis subsp. holarctica LVS.
KEGG pathway ftl03410
Class: Genetic Information Processing > Replication and repair
